One subsystem of JX_bin_39_pep (JianfengLiu1/Biohydrogen_GEMs_iMeta), a genome-scale metabolic model of an organism or community that the file does not name: 9 reactions and 5 genes.
The model file names no subsystems; reactions are grouped by the subsystem or pathway that their identifiers have in BiGG, VMH, KEGG or MetaCyc, so a group may be only a fragment of its pathway.

1. Alkaline phosphatase (Dihydroneopterin)
   2-Amino-4-hydroxy-6-(erythro-1,2,3-trihydroxypropyl)dihydropteridine triphosphate + 3 H2O -> Dihydroneopterin + 2 H+ + 3 Phosphate  (cytosol)

2. 6-hydroxymethyl-dihydropterin pyrophosphokinase
   6-hydroxymethyl dihydropterin + ATP -> 6-hydroxymethyl-dihydropterin pyrophosphate + AMP + H+  (cytosol)
   Genes: JX_bin_39_GM000721

3. Lipoate-ATP adenylate transferase
   ATP + H+ + Lipoate -> Lipoyl-AMP + Diphosphate  (cytosol)
   Genes: JX_bin_39_GM000326

4. Nucleotide phosphatase
   Nicotinate D-ribonucleoside + Phosphate <-> Nicotinate + Alpha-D-Ribose 1-phosphate + H+  (cytosol)

5. Purine-nucleoside phosphorylase
   Phosphate + N Ribosylnicotinamide <-> Nicotinamide + Alpha-D-Ribose 1-phosphate + H+  (cytosol)

6. Hydrogen peroxide reductase (thioredoxin), EC 1.11.1.15, 1.11.1.16
   Hydrogen peroxide + Reduced thioredoxin -> 2 H2O + Oxidized thioredoxin  (cytosol)
   Genes: JX_bin_39_GM000595

7. Glycine-cleavage complex
   GcvH N6-(lipoyl)lysine + Glycine + H+ -> CO2 + S-Aminomethyldihydrolipoylprotein (gcvH)  (cytosol)
   Genes: JX_bin_39_GM000656 and JX_bin_39_GM000658

8. Glycine cleavage complex
   S-Aminomethyldihydrolipoylprotein (gcvH) + 5,6,7,8-Tetrahydrofolate -> Dihydrolipolprotein (gcvH) + 5,10-Methylenetetrahydrofolate + Ammonium  (cytosol)
   Genes: JX_bin_39_GM000658

9. Glycine-cleavage complex
   Dihydrolipolprotein (gcvH) + NAD+ <-> GcvH N6-(lipoyl)lysine + H+ + NADH  (cytosol)
   Genes: JX_bin_39_GM000658

Subsystem: Cofactor and Prosthetic Group Metabolism